AGORA2 Escherichia coli P0299483 3: Tetrahydrobiopterin metabolism
Organism: Escherichia coli P0299483 3
3 reactions and 2 genes.

reaction | equation | compartment | EC | gene rule | PMID
DHPR: 6, 7-Dihydropteridine Reductase | 6,7-dihydrobiopterin + proton + Nicotinamide adenine dinucleotide - reduced → Nicotinamide adenine dinucleotide + 5,6,7,8-tetrahydrobiopterin | cytosol | 1.5.1.34 | ECP02994833_RS19305 | -
GTPCI: GTP Cyclohydrolase I | GTP + Water → 7,8-dihydroneopterin 3-triphosphate(4-) + Formate + proton | cytosol | 3.5.4.16 | 1125650.3.2504_1.peg | -
r0398: NADPH:6, 7-Dihydropteridine Oxidoreductase Ec:1.5.1.34 | 6,7-dihydrobiopterin + proton + Nicotinamide adenine dinucleotide phosphate - reduced → Nicotinamide adenine dinucleotide phosphate + 5,6,7,8-tetrahydrobiopterin | cytosol | - | ECP02994833_RS19305 | -

Genes: ECP02994833_RS19305, 1125650.3.2504_1.peg